bin_002 (David-Lee86/min-com-choc): (S)-lactate fermentation to propanoate, acetate and hydrogen
Organism: an organism or community that the file does not name
13 reactions and 22 genes.

1. ATP:acetate phosphotransferase (ACETATEKIN-RXN)
   ATP + acetate <-> ADP + acetyl phosphate  (cytosol)
   Genes: (bin_002_contig13_283438_284625_-) or (bin_002_contig15_13489_14682_-) or (bin_002_contig13_205808_207028_-)

2. Acetyl-CoA:orthophosphate acetyltransferase (PHOSACETYLTRANS-RXN)
   phosphate + acetyl-CoA <-> acetyl phosphate + CoA  (cytosol)
   Genes: bin_002_contig12_200210_201187_+

3. (S)-Malate hydro-lyase (FUMHYDR-RXN)
   (S)-malate <-> fumarate + H2O  (cytosol)
   Genes: (bin_002_contig17_32681_33292_-) or (bin_002_contig17_50042_51424_+)

4. FRD (R601-RXN)
   a menaquinol + fumarate <-> a menaquinone + succinate  (cytosol)
   Genes: (bin_002_contig14_148690_150330_-) or (bin_002_contig14_148040_148534_-) or (bin_002_contig10_123187_124548_+) or (bin_002_contig17_51597_52832_+) or (bin_002_contig10_122111_123148_+)

5. Propanoyl-CoA: succinate CoA-transferase (RXN0-268)
   propanoyl-CoA + succinate <-> propanoate + succinyl-CoA  (cytosol)

6. (R)-2-Methyl-3-oxopropanoyl-CoA CoA-carbonylmutase (METHYLMALONYL-COA-MUT-RXN)
   succinyl-CoA -> (R)-methylmalonyl-CoA  (cytosol)

7. (R)-2-Methyl-3-oxopropanoyl-CoA 2-epimerase (METHYLMALONYL-COA-EPIM-RXN)
   (R)-methylmalonyl-CoA -> (S)-methylmalonyl-CoA  (cytosol)

8. (S)-2-Methyl-3-oxopropanoyl-CoA carboxy-lyase (RXN-19738)
   (S)-methylmalonyl-CoA [cytosol] + H+ [extracellular] + Na+ [cytosol] -> CO2 [cytosol] + propanoyl-CoA [cytosol] + Na+ [extracellular]

9. (S)-malate:NAD+ oxidoreductase (MALATE-DEH-RXN)
   (S)-malate + NAD+ <-> oxaloacetate + NADH + H+  (cytosol)

10. (S)-Lactate:NAD+ oxidoreductase (L-LACTATE-DEHYDROGENASE-RXN)
   (S)-lactate + NAD+ <-> pyruvate + NADH + H+  (cytosol)
   Genes: (bin_002_contig13_168606_169613_-) or (bin_002_contig15_113463_113912_-) or (bin_002_contig13_20542_21504_+) or (bin_002_contig15_112996_113451_-) or (bin_002_contig1_75264_76286_+) or (bin_002_contig4_41588_42547_+) or (bin_002_contig17_40277_41206_+)

11. Pyruvate:carbon-dioxide ligase (ADP-forming) (PYRUVATE-CARBOXYLASE-RXN)
   pyruvate + hydrogencarbonate + ATP -> H+ + oxaloacetate + ADP + phosphate  (cytosol)
   Genes: (bin_002_contig5_50778_51149_-) or (bin_002_contig5_51164_54208_-)

12. Acetyl-CoA:formate C-acetyltransferase (PYRUVFORMLY-RXN)
   pyruvate + CoA -> formate + acetyl-CoA  (cytosol)
   Genes: (bin_002_contig14_5962_8247_+) or (bin_002_contig24_144789_147233_-)

13. Formate-hydrogen lyase (FHLMULTI-RXN)
   H+ + formate -> CO2 + H2  (cytosol)